GCA_000024945.1 (dienerlab/2026_strain_course): lipid IVA biosynthesis (Vibrio cholerae serogroup O1 El Tor)
Organism: an organism or community that the file does not name
3 reactions and 3 genes.

reaction | equation | compartment | EC | gene rule | PMID
rxn03146_c0: UDP-3-O-[(3R)-3-hydroxymyristoyl]-N-acetylglucosamine amidohydrolase | H2O + UDP-3-O-(beta-hydroxymyristoyl)-N-acetylglucosamine <=> Acetate + UDP-3-O-(beta-hydroxymyristoyl)-D-glucosamine | cytosol | 3.5.1.108 | CP001820_1_535 | -
rxn03159_c0: UDP-2,3-bis(3-hydroxytetradecanoyl)glucosamine:2,3-bis-(3-hydroxytetradecanoyl)-alpha-D-glucosaminyl-1-phosphate 2,3-bis(3-hydroxytetradecanoyl)-glucosaminyltransferase | UDP-2,3-bis(3-hydroxytetradecanoyl)glucosamine + Lipid X <=> UDP + Lipid A disaccharide | cytosol | 2.4.1.182 | CP001820_1_540 | -
rxn03181_c0: ATP:2,3,2',3'-tetrakis(3-hydroxytetradecanoyl)-D-glucosaminyl-beta-D-1,6-glucosaminyl-alpha-phosphate 4-O'-phosphotransferase | ATP + Lipid A disaccharide => H+ + ADP + Lipid IV(A) | cytosol | 2.7.1.130 | CP001820_1_543 | -

Genes: CP001820_1_535, CP001820_1_540, CP001820_1_543